One subsystem of SRR9275538.asm1 (Gibbons-Lab/2021_microbiome_course_data), a genome-scale metabolic model of an organism or community that the file does not name: 3 reactions and 1 gene.
The model file names no subsystems; reactions are grouped by the subsystem or pathway that their identifiers have in BiGG, VMH, KEGG or MetaCyc, so a group may be only a fragment of its pathway.

reaction | equation | compartment | EC | gene rule | PMID
P52O | 2-Oxoglutarate + Pyridoxamine 5'-phosphate => D-Glutamate + Pyridoxal 5'-phosphate | cytosol | - | - | -
Pyridoxine oxidase | O2 + Pyridoxine => Hydrogen peroxide + Pyridoxal | cytosol | 1.1.3.12, 1.4.3.5 | - | -
Pyridoxine:NADP+ 4-oxidoreductase | H+ + Nicotinamide adenine dinucleotide phosphate - reduced + Pyridoxal => Nicotinamide adenine dinucleotide phosphate + Pyridoxine | cytosol | 1.1.1.65 | k141_84_20 | -

Subsystem: Vitamin B6 metabolism